# Pyruvate metabolism - Escherichia coli O157:H7 EC4115 (EHEC)
KEGG pathway ecf00620
Organism: Escherichia coli O157:H7 EC4115 (EHEC) (Prokaryotes > Bacteria > Enterobacteria > Escherichia)
Derived from the reference map by orthology, which does not show that the pathway is active here.
Class: Metabolism > Carbohydrate metabolism

Pyruvate oxidation, pyruvate => acetyl-CoA (module M00307, complete in this genome):
1) Pyruvate + Thiamin diphosphate => 2-(alpha-Hydroxyethyl)thiamine diphosphate. Pyruvate + Thiamin diphosphate <=> 2-(alpha-Hydroxyethyl)thiamine diphosphate + CO2 (R00014, EC 1.2.4.1). Catalysed by pyruvate dehydrogenase E1 component: aceE (ECH74115_0121).
2) 2-(alpha-Hydroxyethyl)thiamine diphosphate + Enzyme N6-(lipoyl)lysine <=> [Dihydrolipoyllysine-residue acetyltransferase] S-acetyldihydrolipoyllysine + Thiamin diphosphate (R03270, EC 1.2.4.1). Catalysed by pyruvate dehydrogenase E1 component: aceE.
3) [Dihydrolipoyllysine-residue acetyltransferase] S-acetyldihydrolipoyllysine <=> Acetyl-CoA + Enzyme N6-(dihydrolipoyl)lysine. Acetyl-CoA + Enzyme N6-(dihydrolipoyl)lysine <=> CoA + [Dihydrolipoyllysine-residue acetyltransferase] S-acetyldihydrolipoyllysine (R02569, EC 2.3.1.12). Catalysed by pyruvate dehydrogenase E2 component (dihydrolipoyllysine-residue acetyltransferase): aceF (ECH74115_0122).
- Alternative to steps 1-3: Pyruvate => Acetyl-CoA. Pyruvate + CoA + NAD+ <=> Acetyl-CoA + CO2 + NADH + H+ (R00209, EC 1.2.1.104). Catalysed by pyruvate dehydrogenase E1 component: aceE; dihydrolipoyl dehydrogenase: lpdA (ECH74115_0123); pyruvate dehydrogenase E2 component (dihydrolipoyllysine-residue acetyltransferase): aceF. Alternatively: 2 Reduced ferredoxin + Acetyl-CoA + CO2 + 2 H+ <=> 2 Oxidized ferredoxin + Pyruvate + CoA (R01196, EC 1.2.7.1). Catalysed by pyruvate-ferredoxin/flavodoxin oxidoreductase: ydbK (ECH74115_1998). Alternatively: Pyruvate + CoA + Oxidized flavodoxin <=> Acetyl-CoA + CO2 + Reduced flavodoxin (R10866, EC 1.2.8.1). Catalysed by pyruvate-ferredoxin/flavodoxin oxidoreductase: ydbK.
4) Enzyme N6-(dihydrolipoyl)lysine <=> Enzyme N6-(lipoyl)lysine. Enzyme N6-(dihydrolipoyl)lysine + NAD+ <=> Enzyme N6-(lipoyl)lysine + NADH + H+ (R07618, EC 1.8.1.4). Catalysed by dihydrolipoyl dehydrogenase: lpdA.

Phosphate acetyltransferase-acetate kinase pathway, acetyl-CoA => acetate (module M00579, complete in this genome):
1) Acetyl-CoA <=> Acetyl phosphate. Acetyl-CoA + Orthophosphate <=> CoA + Acetyl phosphate (R00230, EC 2.3.1.8). Catalysed by phosphotransacetylase: pta2 (ECH74115_3679); phosphate acetyltransferase: pta (ECH74115_3437).
2) Acetyl phosphate <=> Acetate. ATP + Acetate <=> ADP + Acetyl phosphate (R00315, EC 2.7.2.1). Catalysed by acetate kinase: ackA (ECH74115_3436).

CAM (Crassulacean acid metabolism), dark (module M00168, complete in this genome):
1) Phosphoenolpyruvate + CO2 => Oxaloacetate. Orthophosphate + Oxaloacetate <=> H2O + Phosphoenolpyruvate + CO2 (R00345, EC 4.1.1.31). Catalysed by phosphoenolpyruvate carboxylase: ppc (ECH74115_5416).
2) Oxaloacetate <=> (S)-Malate. (S)-Malate + NAD+ <=> Oxaloacetate + NADH + H+ (R00342, EC 1.1.1.37). Catalysed by malate dehydrogenase: mdh (ECH74115_4553).

Further reactions:
- (S)-Malate <=> Pyruvate + CO2. (S)-Malate + NADP+ <=> Pyruvate + CO2 + NADPH + H+ (R00216, EC 1.1.1.40). Catalysed by malate dehydrogenase (oxaloacetate-decarboxylating)(NADP+): maeB (ECH74115_3684).
- Pyruvate <=> Phosphoenolpyruvate. ATP + Pyruvate + H2O <=> AMP + Phosphoenolpyruvate + Orthophosphate (R00199, EC 2.7.9.2). Catalysed by pyruvate, water dikinase: ppsA (ECH74115_2419).
- Phosphoenolpyruvate => Pyruvate. ATP + Pyruvate <=> ADP + Phosphoenolpyruvate (R00200, EC 2.7.1.40). Catalysed by pyruvate kinase: pykA (ECH74115_2590), pykF (ECH74115_2390).
- Acetyl phosphate => Acetate. Acetyl phosphate + H2O <=> Acetate + Orthophosphate (R00317, EC 3.6.1.7). Catalysed by acylphosphatase: ECH74115_1134.
- Acetyl-CoA + Formate <=> Pyruvate. Acetyl-CoA + Formate <=> CoA + Pyruvate (R00212, EC 2.3.1.54). Catalysed by formate C-acetyltransferase: pflB1 (ECH74115_4427), pflB2 (ECH74115_1064).
- Acetate <=> Acetyl adenylate. ATP + Acetate <=> Diphosphate + Acetyl adenylate (R00316, EC 6.2.1.1). Catalysed by acetyl-CoA synthetase: acsA (ECH74115_5574).
- Acetyl adenylate <=> Acetyl-CoA. Acetyl adenylate + CoA <=> AMP + Acetyl-CoA (R00236, EC 6.2.1.1). Catalysed by acetyl-CoA synthetase: acsA.
- Acetyl-CoA => Acetoacetyl-CoA. 2 Acetyl-CoA <=> CoA + Acetoacetyl-CoA (R00238, EC 2.3.1.9). Catalysed by acetyl-CoA C-acetyltransferase: ECH74115_4113.
- Acetyl-CoA => (S)-Malate. (S)-Malate + CoA <=> Acetyl-CoA + H2O + Glyoxylate (R00472, EC 2.3.3.9). Catalysed by malate synthase: aceB (ECH74115_5484).
- (S)-Malate <=> Pyruvate. (S)-Malate + NAD+ <=> Pyruvate + CO2 + NADH + H+ (R00214, EC 1.1.1.38). Catalysed by malate dehydrogenase (oxaloacetate-decarboxylating): sfcA (ECH74115_2091).
- Pyruvate => Acetate. Pyruvate + Ubiquinone + H2O <=> Acetate + Ubiquinol + CO2 (R03145, EC 1.2.5.1). Catalysed by pyruvate dehydrogenase (quinone): poxB (ECH74115_1032).
- Acetyl-CoA => Malonyl-CoA. ATP + Acetyl-CoA + HCO3- <=> ADP + Orthophosphate + Malonyl-CoA (R00742, EC 6.4.1.2). Catalysed by acetyl-CoA carboxylase, biotin carboxylase subunit: accC (ECH74115_4573); acetyl-CoA carboxylase carboxyl transferase subunit alpha: accA (ECH74115_0195); acetyl-CoA carboxylase carboxyl transferase subunit beta: accD (ECH74115_3456); acetyl-CoA carboxylase biotin carboxyl carrier protein: accB (ECH74115_4572).
- Acetyl-CoA => alpha-Isopropylmalate. alpha-Isopropylmalate + CoA <=> Acetyl-CoA + 3-Methyl-2-oxobutanoic acid + H2O (R01213, EC 2.3.3.13). Catalysed by 2-isopropylmalate synthase: leuA (ECH74115_0081).
- Pyruvate <=> (R)-Lactate. (R)-Lactate + Quinone <=> Pyruvate + Hydroquinone (R11591, EC 1.1.5.12). Catalysed by D-lactate dehydrogenase (quinone): dld (ECH74115_3259).
- (R)-Lactate <=> Pyruvate. (R)-Lactate + NAD+ <=> Pyruvate + NADH + H+ (R00704, EC 1.1.1.28). Catalysed by D-lactate dehydrogenase (quinone): dld; D-lactate dehydrogenase: idhA (ECH74115_2002).
- Oxaloacetate <=> Phosphoenolpyruvate. ATP + Oxaloacetate <=> ADP + Phosphoenolpyruvate + CO2 (R00341, EC 4.1.1.49). Catalysed by phosphoenolpyruvate carboxykinase (ATP): pckA (ECH74115_4709).
- Phosphoenolpyruvate => Pyruvate. Nucleoside triphosphate + Pyruvate <=> NDP + Phosphoenolpyruvate (R02320, EC 2.7.1.40). Catalysed by pyruvate kinase: pykA, pykF.
- (S)-Malate <=> Fumarate. (S)-Malate <=> Fumarate + H2O (R01082, EC 4.2.1.2). Catalysed by fumarate hydratase D: ECH74115_2389; fumarate hydratase, class I: ECH74115_0825, fumA (ECH74115_2322), fumB (ECH74115_5636); fumarate hydratase, class II: fumC (ECH74115_2320); fumarate hydratase E: ECH74115_4231.
- Fumarate => Succinate. Quinone + Succinate <=> Hydroquinone + Fumarate (R02164, EC 1.3.5.1). Catalysed by succinate dehydrogenase flavoprotein subunit: frdA (ECH74115_5672); succinate dehydrogenase iron-sulfur subunit: frdB (ECH74115_5671); succinate dehydrogenase subunit C: frdC (ECH74115_5670); succinate dehydrogenase subunit D: frdD (ECH74115_5669).
- (S)-Malate <=> Oxaloacetate. (S)-Malate + FAD <=> Oxaloacetate + FADH2 (R01257, EC 1.1.5.4). Catalysed by malate dehydrogenase (quinone): mqo (ECH74115_3348).
- (S)-Lactate => Pyruvate. (S)-Lactate + 2 Ferricytochrome c <=> Pyruvate + 2 Ferrocytochrome c + 2 H+ (R00196, EC 1.1.2.3). Catalysed by L-lactate dehydrogenase (cytochrome): lldD (ECH74115_4978).
- Ethanol <=> Acetaldehyde. Ethanol + NADP+ <=> Acetaldehyde + NADPH + H+ (R00746, EC 1.1.1.2). Catalysed by alcohol/geraniol dehydrogenase (NADP+): ECH74115_5786; alcohol dehydrogenase (NADP+): ECH74115_0396.
- Acetaldehyde <=> Acetyl-CoA. Acetaldehyde + CoA + NAD+ <=> Acetyl-CoA + NADH + H+ (R00228, EC 1.2.1.10). Catalysed by aldehyde dehydrogenase: eutE (ECH74115_3676); acetaldehyde dehydrogenase / alcohol dehydrogenase: adhE (ECH74115_1725); acetaldehyde dehydrogenase: mhpF (ECH74115_0426).
- Acetaldehyde <=> Acetate. Acetaldehyde + NADP+ + H2O <=> Acetate + NADPH + H+ (R00711, EC 1.2.1.-). Catalysed by aldehyde dehydrogenase: aldB (ECH74115_4958).
- Ethanol <=> Acetaldehyde. Ethanol + NAD+ <=> Acetaldehyde + NADH + H+ (R00754, EC 1.1.1.1). Catalysed by S-(hydroxymethyl)glutathione dehydrogenase / alcohol dehydrogenase: adhC (ECH74115_0431); alcohol dehydrogenase: eutG (ECH74115_3674); acetaldehyde dehydrogenase / alcohol dehydrogenase: adhE; alcohol dehydrogenase, propanol-preferring: ECH74115_2090; alcohol dehydrogenase: adhB (ECH74115_4960).
- (R)-S-Lactoylglutathione => (R)-Lactate. (R)-S-Lactoylglutathione + H2O <=> Glutathione + (R)-Lactate (R01736, EC 3.1.2.6). Catalysed by hydroxyacylglutathione hydrolase: gloB (ECH74115_0224), ECH74115_1088.
- (R)-Lactaldehyde <=> Methylglyoxal. (R)-Lactaldehyde + NAD+ <=> Methylglyoxal + NADH + H+ (R02527, EC 1.1.1.79). Catalysed by glyoxylate/hydroxypyruvate reductase: ECH74115_1411.
- Methylglyoxal => Pyruvate. Methylglyoxal + NAD+ + H2O <=> Pyruvate + NADH + H+ (R00203, EC 1.2.1.22). Catalysed by lactaldehyde dehydrogenase / glycolaldehyde dehydrogenase: aldA (ECH74115_2021).
- (S)-Lactaldehyde => (S)-Lactate. (S)-Lactaldehyde + NAD+ + H2O <=> (S)-Lactate + NADH + H+ (R01446, EC 1.2.1.22). Catalysed by lactaldehyde dehydrogenase / glycolaldehyde dehydrogenase: aldA.
- Methylglyoxal => (R)-Lactate. (R)-Lactate <=> Methylglyoxal + H2O (R09796, EC 4.2.1.130). Catalysed by D-lactate dehydratase / protein deglycase: hchA (ECH74115_2746).
- (R)-S-Lactoylglutathione <=> Methylglyoxal. (R)-S-Lactoylglutathione <=> Glutathione + Methylglyoxal (R02530, EC 4.4.1.5). Catalysed by lactoylglutathione lyase: gloA (ECH74115_2363).

Other genes on the map:
- tkrA (ECH74115_4929): 2-ketogluconate reductase [K00090; EC 1.1.1.79, 1.1.1.81, 1.1.1.215]

Modules complete in this genome:
- Phosphate acetyltransferase-acetate kinase pathway, acetyl-CoA => acetate (M00579)
- CAM (Crassulacean acid metabolism), dark (M00168)
- Pyruvate oxidation, pyruvate => acetyl-CoA (M00307)
